workspaceFinalTests12thSep (franciscozorrilla/Chalmers-iGEM2018): Carnitine shuttle (endoplasmic reticular)
Organism: an organism or community that the file does not name
11 reactions.

1. HMR_2830, EC 2.3.1.7
   (9E)-octadecenoylcarnitine + CoA -> (9E)-octadecenoyl-CoA + L-carnitine  (system)

2. HMR_2906, EC 2.3.1.21, 2.3.1.7
   CoA + tricosanoylcarnitine <-> L-carnitine + tricosanoyl-CoA  (system)

3. HMR_2909, EC 2.3.1.21, 2.3.1.7
   CoA + tetracosanoylcarnitine <-> L-carnitine + tetracosanoyl-CoA  (system)

4. HMR_2912, EC 2.3.1.21, 2.3.1.7
   (15Z)-tetracosenoyl-CoA + L-carnitine <-> (15Z)-tetracosenoylcarnitine + CoA  (system)

5. HMR_2915, EC 2.3.1.21, 2.3.1.7
   CoA + hexacosanoylcarnitine <-> hexacosanoyl-CoA + L-carnitine  (system)

6. HMR_2918, EC 2.3.1.21, 2.3.1.7
   CoA + hexacosenoylcarnitine <-> hexacosenoyl-CoA + L-carnitine  (system)

7. HMR_2921, EC 2.3.1.21, 2.3.1.7
   (9Z,12Z,15Z,18Z,21Z)-tetracosapentaenoyl-CoA + L-carnitine <-> (9Z,12Z,15Z,18Z,21Z)-tetracosapentaenoylcarnitine + CoA  (system)

8. HMR_2924, EC 2.3.1.21, 2.3.1.7
   (9Z,12Z,15Z,18Z)-tetracosatetraenoyl-CoA + L-carnitine <-> (9Z,12Z,15Z,18Z)-tetracosatetraenoylcarnitine + CoA  (system)

9. HMR_2927, EC 2.3.1.21, 2.3.1.7
   (6Z,9Z,12Z,15Z,18Z)-tetracosapentaenoyl-CoA + L-carnitine <-> (6Z,9Z,12Z,15Z,18Z)-tetracosapentaenoylcarnitine + CoA  (system)

10. HMR_2930, EC 2.3.1.21, 2.3.1.7
   (6Z,9Z,12Z,15Z,18Z,21Z)-tetracosahexaenoyl-CoA + L-carnitine <-> (6Z,9Z,12Z,15Z,18Z,21Z)-tetracosahexaenoylcarnitine + CoA  (system)

11. HMR_2834, EC 2.3.1.7
   (6Z,9Z)-octadecadienoylcarnitine + CoA -> (6Z,9Z)-octadecadienoyl-CoA + L-carnitine  (system)